Cell wall biosynthesis in Streptococcus pneumoniae SP11 BS70
Subsystem of AGORA2 Streptococcus pneumoniae SP11 BS70, a genome-scale metabolic model of Streptococcus pneumoniae SP11 BS70, version 2.01. It holds 51 reactions and 18 genes.

1. CDP-glycerol polyglycerophosphate glycerophosphotransferase (CDPGLYCGPT)
   N-Acetyl-beta-D-mannosaminyl-1,4-N-acetyl-D- glucosaminyldiphosphoundecaprenol + 45 CDPglycerol <=> 45 CMP + 45 H+ + Prenol-45n teichoic acid  (cytosol)

2. D-alanine-polyphosphoribitol ligase (ALAPGPL)
   45 D-alanine + 45 ATP + Prenol-45n teichoic acid => 45 AMP + 45 H2O + 45 Diphosphate + Prenol-45n teichoic acid-alanine substituted  (cytosol)
   Genes: CGSSP11BS70_RS18835 and CGSSP11BS70_RS18845 and CGSSP11BS70_RS18840 and CGSSP11BS70_RS18850

3. Teichoic acid D-alanine substituted export (TECAAE)
   Peptidoglycan polymer (n-1 subunits) + Prenol-45n teichoic acid-alanine substituted <=> glycerol teichoic acid (n=45), linked, D-ala substituted + Undecaprenyl phosphate  (cytosol)

4. UDP-N-acetylglucosamine:undecaprenylphosphate N-acetylglucosamine -1-phosphate transferase (ACGAMT), EC 2.7.8.33
   UDP-N-acetyl-alpha-D-glucosamine(2-) + Undecaprenyl phosphate => UMP + Undecaprenyl diphospho N-acetyl-glucosamine  (cytosol)

5. Minor teichoic acid synthesis (n=30) (TECA4S)
   H2O + 30 UDP-N-acetyl-D-galactosamine(2-) + 30 UDPglucose <=> minor teichoic acid (acetylgalactosamine glucose phosphate, n=30) + 30 UDP + 30 UMP  (cytosol)

6. phospho-N-acetylmuramoyl-pentapeptide-transferase (gamma-glutamate) (PAPPT2), EC 2.7.8.13
   UDP-N-acetylmuramoyl-L-alanyl-gamma-D-glutamyl-L-lysyl-D-alanyl-D-alanine + Undecaprenyl phosphate => Undecaprenyl-diphospho-N-acetylmuramoyl-L-alanyl-gamma-D-glutamyl-L-lysyl-D-alanyl-D-alanine + UMP  (cytosol)
   Genes: CGSSP11BS70_RS14005

7. UDP-N-acetylglucosamine-N-acetylmuramyl-(pentapeptide)pyrophosphoryl-undecaprenol N-acetylglucosamine transferase (UAGPT2), EC 2.4.1.227
   Undecaprenyl-diphospho-N-acetylmuramoyl-L-alanyl-gamma-D-glutamyl-L-lysyl-D-alanyl-D-alanine + UDP-N-acetyl-alpha-D-glucosamine(2-) => H+ + Undecaprenyl-diphospho-N-acetylmuramoyl-(N-acetylglucosamine)-L-alanyl-gamma-D-glutamyl-L-lysyl-D-alanyl-D-alanine + UDP  (cytosol)
   Genes: CGSSP11BS70_RS15865

8. glutamine synthetase (uaaGgla) (GLNSP2), EC 6.3.1.2
   ATP + Ammonium + Undecaprenyl-diphospho-N-acetylmuramoyl-(N-acetylglucosamine)-L-alanyl-gamma-D-glutamyl-L-lysyl-D-alanyl-D-alanine => ADP + H+ + phosphate + Undecaprenyl-diphospho-N-acetylmuramoyl-(N-acetylglucosamine)-L-alanyl-D-isoglutaminyl-L-lysyl-D-alanyl-D-alanine  (cytosol)
   Genes: CGSSP11BS70_RS14670

9. phospho-N-acetylmuramoyl-pentapeptide-transferase (meso-2,6-diaminopimelate) (PAPPT3), EC 2.7.8.13
   Undecaprenyl phosphate + UDP-N-acetylmuramoyl-L-alanyl-D-glutamyl-meso-2,6-diaminopimeloyl-D-alanyl-D-alanine => Undecaprenyl-diphospho-N-acetylmuramoyl-L-alanyl-D-glutamyl-meso-2,6-diaminopimeloyl-D-alanyl-D-alanine + UMP  (cytosol)
   Genes: CGSSP11BS70_RS14005

10. UDP-N-acetylglucosamine-N-acetylmuramyl-(pentapeptide)pyrophosphoryl-undecaprenol N-acetylglucosamine transferase (UAGPT3), EC 2.4.1.227
   UDP-N-acetyl-alpha-D-glucosamine(2-) + Undecaprenyl-diphospho-N-acetylmuramoyl-L-alanyl-D-glutamyl-meso-2,6-diaminopimeloyl-D-alanyl-D-alanine => H+ + Undecaprenyl-diphospho-N-acetylmuramoyl-(N-acetylglucosamine)-L-ala-D-glu-meso-2,6-diaminopimeloyl-D-ala-D-ala + UDP  (cytosol)
   Genes: CGSSP11BS70_RS15865

11. glutamine synthetase (uaagmda) (GLNSP3), EC 6.3.1.2
   ATP + Ammonium + Undecaprenyl-diphospho-N-acetylmuramoyl-(N-acetylglucosamine)-L-ala-D-glu-meso-2,6-diaminopimeloyl-D-ala-D-ala => ADP + H+ + phosphate + Undecaprenyl-diphospho-N-acetylmuramoyl-(N-acetylglucosamine)-L-alanyl-D-glutaminyl-meso-2,6-diaminopimeloyl-D-alanyl-D-alanine  (cytosol)
   Genes: CGSSP11BS70_RS14670

12. Peptidoglycan subunit synthesis (PEPGLY)
   Peptidoglycan polymer (n-1 subunits) + H+ + Undecaprenyl-diphospho-N-acetylmuramoyl-(N-acetylglucosamine)-L-ala-D-glu-meso-2,6-diaminopimeloyl-D-ala-D-ala => Peptidoglycan polymer (n subunits) + CO2 + Undecaprenyl diphosphate  (cytosol)
   Genes: CGSSP11BS70_RS21925 or CGSSP11BS70_RS14125 or CGSSP11BS70_RS19215

13. undecaprenyl-diphosphatase (UDCPDP), EC 3.6.1.27
   H2O + Undecaprenyl diphosphate => H+ + phosphate + Undecaprenyl phosphate  (cytosol)

14. Teichoic acid glucose substituted export (TECAGE)
   Peptidoglycan polymer (n-1 subunits) + Prenol-45n teichoic acid-glucose substituted <=> glycerol teichoic acid (n=45), linked, glucose substituted + Undecaprenyl phosphate  (cytosol)

15. Teichoic acid unsubstituted export (TECAUE)
   Peptidoglycan polymer (n-1 subunits) + Prenol-45n teichoic acid <=> glycerol teichoic acid (n=45), linked, unsubstituted + Undecaprenyl phosphate  (cytosol)

16. Polyglycerol-phosphate alpha-glucosyltransferase (PGPGT)
   Prenol-45n teichoic acid + 45 UDPglucose <=> 45 H+ + Prenol-45n teichoic acid-glucose substituted + 45 UDP  (cytosol)

17. glucosamine-1-phosphate N-acetyltransferase (G1PACT), EC 2.3.1.157
   Acetyl-CoA + D-Glucosamine 1-phosphate => N-Acetyl-D-glucosamine 1-phosphate + CoA + H+  (cytosol)
   Genes: 406559.5.1815_5_4.peg

18. glutamine synthetase (uaaAgld) (GLNSP1), EC 6.3.1.2
   ATP + Ammonium + Undecaprenyl-diphospho-N-acetylmuramoyl-(N-acetylglucosamine)-L-alanyl-D-glutamyl-L-lysyl-D-alanyl-D-alanine => ADP + H+ + phosphate + Undecaprenyl-diphospho-N-acetylmuramoyl-(N-acetylglucosamine)-L-alanyl-D-glutaminyl-L-lysyl-D-alanyl-D-alanine  (cytosol)
   Genes: CGSSP11BS70_RS14670

19. Hexadecanoyl(palmitoyl)-glycerol-3-phosphate O-acyltransferase (HDG3PACT)
   Glycerol 3-phosphate + fa6coa,Iso-C16:0 CoA Isohexadecanoyl-CoA <=> 1-hexadecanoyl-sn-glycerol 3-phosphate + CoA  (cytosol)
   Genes: CGSSP11BS70_RS15175 and CGSSP11BS70_RS12615

20. isoheptadecanoyl-UDP-glucosyltransferase (monoglucosyl) (IHDUDPMG)
   1,2-Diisoheptadecanoyl-sn-glycerol + UDPglucose <=> H+ + Monoglucosyl-1,2 diisoheptadecanoylglycerol + UDP  (cytosol)

21. isoheptadecanoyl-UDP-glucosyltransferase (diglucosyl) (IHDUDPG)
   Monoglucosyl-1,2 diisoheptadecanoylglycerol + UDPglucose <=> Diglucosyl-1,2 diisoheptadecanoylglycerol + H+ + UDP  (cytosol)

22. isoheptadecanoyl-lipoteichoic acid synthesis (n=24), linked, unsubstituted (TECA1SI17), EC 2.7.8.12
   24 CDPglycerol + Diglucosyl-1,2 diisoheptadecanoylglycerol <=> 24 CMP + 24 H+ + Isoheptadecanoyllipoteichoic acid (n=24), linked, unsubstituted  (cytosol)

23. Isoheptadecanoyl-lipoteichoic acid synthesis n=24 linked glucose substituted (TECA2SI17)
   Isoheptadecanoyllipoteichoic acid (n=24), linked, unsubstituted + 24 UDPglucose <=> 24 H+ + Isoheptadecanoyllipoteichoic acid (n=24), linked, glucose substituted + 24 UDP  (cytosol)

24. Isoheptadecanoyl-lipoteichoic acid synthesis n=24 unlinked D-alanine substituted (TECA3SI17)
   24 D-alanine + 24 ATP + Isoheptadecanoyllipoteichoic acid (n=24), linked, unsubstituted => 24 AMP + 24 H2O + Isoheptadecanoyllipoteichoic acid (n=24), linked, D-alanine substituted + 24 Diphosphate  (cytosol)
   Genes: CGSSP11BS70_RS18850

25. isoheptadecanoyl-lipoteichoic acid synthesis (n=24), linked, N-acetylglucosamine substituted (TECA5SI17), EC 2.7.8.-
   Isoheptadecanoyllipoteichoic acid (n=24), linked, unsubstituted + 24 UDP-N-acetyl-alpha-D-glucosamine(2-) <=> 24 H+ + Isoheptadecanoyllipoteichoic acid (n=24), linked, N-acetyl-D-glucosamine + 24 UDP  (cytosol)

26. phosphoglucosamine mutase (PGAMT), EC 5.4.2.10
   D-Glucosamine 1-phosphate <=> D-Glucosamine 6-phosphate  (cytosol)
   Genes: 406559.5.816_3.peg

27. Stearoyl-glycerol-3-phosphate O-acyltransferase (SGAT)
   Glycerol 3-phosphate + Stearoyl-CoA (n-C18:0CoA) => 1-octadecanoyl-sn-glycerol 3-phosphate + CoA  (cytosol)
   Genes: CGSSP11BS70_RS12615 and CGSSP11BS70_RS15175

28. Stearoyl-UDP-glucosyltransferase monoglucosyl (SUDPMGT)
   1,2-Diacyl-sn-glycerol (dioctadecanoyl, n-C18:0) + UDPglucose => H+ + Monoglucosyl-1,2 distearoylglycerol + UDP  (cytosol)

29. Stearoyl-UDP-glucosyltransferase diglucosyl (SUDPDGT)
   Monoglucosyl-1,2 distearoylglycerol + UDPglucose => Diglucosyl-1,2 distearoylglycerol + H+ + UDP  (cytosol)

30. stearoyl-lipoteichoic acid synthesis (n=24), linked, unsubstituted (TECA1S180), EC 2.7.8.12
   24 CDPglycerol + Diglucosyl-1,2 distearoylglycerol <=> 24 CMP + 24 H+ + Stearoyllipoteichoic acid (n=24), linked, unsubstituted  (cytosol)

31. Stearoyl-lipoteichoic acsd synthesis n=24 linked glucose substituted (TECA2S180)
   Stearoyllipoteichoic acid (n=24), linked, unsubstituted + 24 UDPglucose <=> 24 H+ + Stearoyllipoteichoic acid (n=24), linked, glucose substituted + 24 UDP  (cytosol)

32. Stearoyl-lipoteichoic acid synthesis n=24 unlinked D-alanine substituted (TECA3S180)
   24 D-alanine + 24 ATP + Stearoyllipoteichoic acid (n=24), linked, unsubstituted => 24 AMP + 24 H2O + 24 Diphosphate + Stearoyllipoteichoic acid (n=24), linked, D-alanine substituted  (cytosol)
   Genes: CGSSP11BS70_RS18850

33. stearoyl-lipoteichoic acid synthesis (n=24), linked, N-acetylglucosamine substituted (TECA5S180), EC 2.7.8.-
   Stearoyllipoteichoic acid (n=24), linked, unsubstituted + 24 UDP-N-acetyl-alpha-D-glucosamine(2-) <=> 24 H+ + Stearoyllipoteichoic acid (n=24), linked, N-acetyl-D-glucosamine + 24 UDP  (cytosol)

34. Tetradecanoyl-CoA(myristoyl)-glycerol-3-phosphate O-acyltransferase (TDG3PACT)
   Glycerol 3-phosphate + Tetradecanoyl-CoA (n-C14:0CoA) <=> 1-tetradecanoyl-sn-glycerol 3-phosphate + CoA  (cytosol)
   Genes: CGSSP11BS70_RS15175 and CGSSP11BS70_RS12615

35. anteisoheptadecanoyl-lipoteichoic acid synthesis (n=24), linked, unsubstituted (TECA1SAI17), EC 2.7.8.12
   24 CDPglycerol + Diglucosyl-1,2 dianteisoheptadecanoylglycerol <=> Anteisoheptadecanoyllipoteichoic acid (n=24), linked, unsubstituted + 24 CMP + 24 H+  (cytosol)

36. Anteisoheptadecanoyl-lipoteichoic acid synthesis n=24 linked glucose substituted (TECA2SAI17)
   Anteisoheptadecanoyllipoteichoic acid (n=24), linked, unsubstituted + 24 UDPglucose <=> Anteisoheptadecanoyllipoteichoic acid (n=24), linked, glucose substituted + 24 H+ + 24 UDP  (cytosol)

37. Anteisoheptadecanoyl-lipoteichoic acid synthesis n=24 unlinked D-alanine substituted (TECA3SAI17)
   Anteisoheptadecanoyllipoteichoic acid (n=24), linked, unsubstituted + 24 D-alanine + 24 ATP => Anteisoheptadecanoyllipoteichoic acid (n=24), linked, D-alanine substituted + 24 AMP + 24 H2O + 24 Diphosphate  (cytosol)
   Genes: CGSSP11BS70_RS18850

38. anteisoheptadecanoyl-lipoteichoic acid synthesis (n=24), linked, N-acetylglucosamine substituted (TECA5SAI17), EC 2.7.8.-
   Anteisoheptadecanoyllipoteichoic acid (n=24), linked, unsubstituted + 24 UDP-N-acetyl-alpha-D-glucosamine(2-) <=> Anteisoheptadecanoyllipoteichoic acid (n=24), linked, N-acetyl-D-glucosamine + 24 H+ + 24 UDP  (cytosol)

39. Myristoyl-lipoteichoic acid synthesis n=24 unlinked D-alanine substituted (TECA3S140)
   24 D-alanine + 24 ATP + Myristoyllipoteichoic acid (n=24), linked, unsubstituted => 24 AMP + 24 H2O + Myristoyllipoteichoic acid (n=24), linked, D-alanine substituted + 24 Diphosphate  (cytosol)
   Genes: CGSSP11BS70_RS18850

40. Palmitoyl-lipoteichoic acid synthesis n=24 unlinked D-alanine substituted (TECA3S160)
   24 D-alanine + 24 ATP + Palmitoyllipoteichoic acid (n=24), linked, unsubstituted => 24 AMP + 24 H2O + Palmitoyllipoteichoic acid (n=24), linked, D-alanine substituted + 24 Diphosphate  (cytosol)
   Genes: CGSSP11BS70_RS18850

41. Anteisopentadecanoyl-lipoteichoic acid synthesis n=24 unlinked D-alanine substituted (TECA3SAI15)
   Anteisopentadecanoyllipoteichoic acid (n=24), linked, unsubstituted + 24 D-alanine + 24 ATP => Anteisopentadecanoyllipoteichoic acid (n=24), linked, D-alanine substituted + 24 AMP + 24 H2O + 24 Diphosphate  (cytosol)
   Genes: CGSSP11BS70_RS18850

42. Isotetradecanoyl-lipoteichoic acid synthesis n=24 unlinked D-alanine substituted (TECA3SI14)
   24 D-alanine + 24 ATP + Isotetradecanoyllipoteichoic acid (n=24), linked, unsubstituted => 24 AMP + 24 H2O + Isotetradecanoyllipoteichoic acid (n=24), linked, D-alanine substituted + 24 Diphosphate  (cytosol)
   Genes: CGSSP11BS70_RS18850

43. Isopentadecanoyl-lipoteichoic acid synthesis n=24 unlinked D-alanine substituted (TECA3SI15)
   24 D-alanine + 24 ATP + Isopentadecanoyllipoteichoic acid (n=24), linked, unsubstituted => 24 AMP + 24 H2O + Isopentadecanoyllipoteichoic acid (n=24), linked, D-alanine substituted + 24 Diphosphate  (cytosol)
   Genes: CGSSP11BS70_RS18850

44. Isohexadecanoyl-lipoteichoic acid synthesis n=24 unlinked D-alanine substituted (TECA3SI16)
   24 D-alanine + 24 ATP + Isohexadecanoyllipoteichoic acid (n=24), linked, unsubstituted => 24 AMP + 24 H2O + Isohexadecanoyllipoteichoic acid (n=24), linked, D-alanine substituted + 24 Diphosphate  (cytosol)
   Genes: CGSSP11BS70_RS18850

45. UDP-N-acetylenolpyruvoylglucosamine reductase (UAPGR), EC 1.1.1.158
   H+ + NADPH + UDP-N-acetyl-3-O-(1-carboxyvinyl)-D-glucosamine => NADP+ + UDP-N-acetylmuramate  (cytosol)
   Genes: CGSSP11BS70_RS17105

46. UDP-N-acetylmuramoyl-L-alanine synthetase (UAMAS), EC 6.3.2.8
   L-alanine + ATP + UDP-N-acetylmuramate => ADP + H+ + phosphate + UDP-N-acetylmuramoyl-L-alanine  (cytosol)
   Genes: CGSSP11BS70_RS16495

47. UDP-N-acetylmuramoyl-L-alanyl-D-glutamate synthetase (UAMAGS), EC 6.3.2.9
   ATP + D-Glutamate + UDP-N-acetylmuramoyl-L-alanine => ADP + H+ + phosphate + UDP-N-acetylmuramoyl-L-alanyl-D-glutamate  (cytosol)
   Genes: CGSSP11BS70_RS15870

48. UDP-N-acetylmuramoyl-L-alanyl-D-glutamyl-meso-2,6-diaminopimelate synthetase (UAAGDS), EC 6.3.2.13
   meso-2,6-Diaminoheptanedioate + ATP + UDP-N-acetylmuramoyl-L-alanyl-D-glutamate => ADP + H+ + phosphate + UDP-N-acetylmuramoyl-L-alanyl-D-gamma-glutamyl-meso-2,6-diaminopimelate  (cytosol)

49. UDP-N-acetylmuramoyl-L-alanyl-D-glutamyl-meso-2,6-diaminopimeloyl-D-alanyl-D-alanine synthetase (UGMDDS), EC 6.3.2.15
   D-Alanyl-D-alanine + ATP + UDP-N-acetylmuramoyl-L-alanyl-D-gamma-glutamyl-meso-2,6-diaminopimelate => ADP + H+ + phosphate + UDP-N-acetylmuramoyl-L-alanyl-D-glutamyl-meso-2,6-diaminopimeloyl-D-alanyl-D-alanine  (cytosol)

50. Undecaprenyl diphosphate synthase (UDCPDPS), EC 2.5.1.31
   Farnesyl diphosphate + 8 Isopentenyl diphosphate => 8 Diphosphate + Undecaprenyl diphosphate  (cytosol)
   Genes: CGSSP11BS70_RS13710

51. URFGTT, EC 2.1.1.-
   2-Octaprenyl-6-methoxy-1,4-benzoquinone + S-Adenosyl-L-methionine => 2-Octaprenyl-3-methyl-6-methoxy-1,4-benzoquinone + S-Adenosyl-L-homocysteine + H+  (cytosol)